Pathway: Riboflavin metabolism - Janthinobacterium sp. LM6
KEGG pathway jal00740
Organism: Janthinobacterium sp. LM6 (Prokaryotes > Bacteria > Betaproteobacteria > Janthinobacterium)
Projected from a reference pathway through KEGG orthologs, so not all of it need apply to this organism.
Class: Metabolism > Metabolism of cofactors and vitamins

Riboflavin biosynthesis, plants and bacteria, GTP => riboflavin/FMN/FAD (module M00125, complete in this genome)
Step 1: GTP => 2,5-Diamino-6-(5-phospho-D-ribosylamino)pyrimidin-4(3H)-one. GTP + 4 H2O <=> Formate + 2,5-Diamino-6-(5-phospho-D-ribosylamino)pyrimidin-4(3H)-one + 2 Orthophosphate (R00425, EC 3.5.4.25). Catalysed by GTP cyclohydrolase II: BZG29_20575; 3,4-dihydroxy 2-butanone 4-phosphate synthase / GTP cyclohydrolase II: BZG29_08990.
Step 2: 2,5-Diamino-6-(5-phospho-D-ribosylamino)pyrimidin-4(3H)-one => 5-Amino-6-(5'-phosphoribosylamino)uracil. 2,5-Diamino-6-(5-phospho-D-ribosylamino)pyrimidin-4(3H)-one + H2O <=> 5-Amino-6-(5'-phosphoribosylamino)uracil + Ammonia (R03459, EC 3.5.4.26). Catalysed by diaminohydroxyphosphoribosylaminopyrimidine deaminase / 5-amino-6-(5-phosphoribosylamino)uracil reductase: BZG29_08970.
Step 3: 5-Amino-6-(5'-phosphoribosylamino)uracil => 5-Amino-6-(5'-phospho-D-ribitylamino)uracil. 5-Amino-6-(5'-phospho-D-ribitylamino)uracil + NADP+ <=> 5-Amino-6-(5'-phosphoribosylamino)uracil + NADPH + H+ (R03458, EC 1.1.1.193). Catalysed by diaminohydroxyphosphoribosylaminopyrimidine deaminase / 5-amino-6-(5-phosphoribosylamino)uracil reductase: BZG29_08970.
Step 4: 5-Amino-6-(5'-phospho-D-ribitylamino)uracil => 5-Amino-6-(1-D-ribitylamino)uracil. 5-Amino-6-(5'-phospho-D-ribitylamino)uracil + H2O <=> 5-Amino-6-(1-D-ribitylamino)uracil + Orthophosphate (R07280, EC 3.1.3.104). Catalysed by FMN hydrolase / 5-amino-6-(5-phospho-D-ribitylamino)uracil phosphatase: BZG29_26860.
Step 5: New starting compound: D-Ribulose 5-phosphate => L-3,4-Dihydroxybutan-2-one 4-phosphate. D-Ribulose 5-phosphate <=> L-3,4-Dihydroxybutan-2-one 4-phosphate + Formate (R07281, EC 4.1.99.12). Catalysed by 3,4-dihydroxy 2-butanone 4-phosphate synthase: BZG29_20090; 3,4-dihydroxy 2-butanone 4-phosphate synthase / GTP cyclohydrolase II: BZG29_08990.
Step 6: 5-Amino-6-(1-D-ribitylamino)uracil + L-3,4-Dihydroxybutan-2-one 4-phosphate => 6,7-Dimethyl-8-(D-ribityl)lumazine. 5-Amino-6-(1-D-ribitylamino)uracil + L-3,4-Dihydroxybutan-2-one 4-phosphate <=> 6,7-Dimethyl-8-(D-ribityl)lumazine + 2 H2O + Orthophosphate (R04457, EC 2.5.1.78). Catalysed by 6,7-dimethyl-8-ribityllumazine synthase: BZG29_08995.
Step 7: 6,7-Dimethyl-8-(D-ribityl)lumazine => Riboflavin. 2 6,7-Dimethyl-8-(D-ribityl)lumazine <=> Riboflavin + 5-Amino-6-(1-D-ribitylamino)uracil (R00066, EC 2.5.1.9). Catalysed by riboflavin synthase: BZG29_08975.
Step 8: Riboflavin => FMN. ATP + Riboflavin <=> ADP + FMN (R00549, EC 2.7.1.26). Catalysed by riboflavin kinase / FMN adenylyltransferase: BZG29_23180.
Step 9: FMN => FAD. ATP + FMN <=> Diphosphate + FAD (R00161, EC 2.7.7.2). Catalysed by riboflavin kinase / FMN adenylyltransferase: BZG29_23180.

Further reactions
  FMN => Riboflavin. FMN + H2O <=> Riboflavin + Orthophosphate (R00548, EC 3.1.3.102). Catalysed by FMN hydrolase / 5-amino-6-(5-phospho-D-ribitylamino)uracil phosphatase: BZG29_26860.
  Dimethylallyl phosphate + Reduced FMN => Prenylated FMNH2. Dimethylallyl phosphate + Reduced FMN <=> Prenylated FMNH2 + Orthophosphate (R11225, EC 2.5.1.129). Catalysed by flavin prenyltransferase: BZG29_00735.
  FMN => Reduced FMN. Reduced FMN + NADP+ <=> FMN + NADPH + H+ (R05706, EC 1.5.1.38). Catalysed by FMN reductase: BZG29_01380, BZG29_11600.
  Dimethylallyl diphosphate => Dimethylallyl phosphate. Dimethylallyl diphosphate + H2O <=> Dimethylallyl phosphate + Orthophosphate (R12896, EC 3.6.1.-). Catalysed by ADP-ribose diphosphatase: BZG29_20635.

Modules complete in this genome
  Riboflavin biosynthesis, plants and bacteria, GTP => riboflavin/FMN/FAD (M00125)
